One subsystem of S. cerevisiae genome-scale model (bheavner/yeast_models), a genome-scale metabolic model of Saccharomyces cerevisiae: 3 reactions.

- glycylpeptide + myristoyl-CoA -> CoA + N-tetradecanoylglycylpeptide in the cytoplasm. Glycylpeptide N-tetradecanoyltransferase (EC 2.3.1.97), no gene assigned.
- acetyl-CoA + peptide -> CoA + Nalpha-acetylpeptide in the cytoplasm. N-terminal acetyltransferase A complex subunit NAT1 (EC 2.3.1.88), no gene assigned.
- acetyl-CoA + peptide -> CoA + Nalpha-acetylpeptide in the cytoplasm. N-terminal acetyltransferase 2 (EC 2.3.1.88), no gene assigned.

Subsystem: Proteins, peptides and amino acids metabolism